Pyrimidine metabolism in an organism or community that the file does not name
Subsystem of SRR9275516.asm1 (Gibbons-Lab/2021_microbiome_course_data), a genome-scale metabolic model of an organism or community that the file does not name. It holds 5 reactions and 4 genes.
The model file names no subsystems; reactions are grouped by the subsystem or pathway that their identifiers have in BiGG, VMH, KEGG or MetaCyc, so a group may be only a fragment of its pathway.

- DCMP + H2O + H+ => DUMP + Ammonium in the cytosol. DCMP deaminase (EC 3.5.4.12), encoded by k141_22_418.
- CTP + H2O + H+ => Ammonium + UTP in the cytosol. DCTP deaminase (EC 3.5.4.13), encoded by k141_20_43.
- Reduced FMN + UTP => DUTP + FMN C17H19N4O9P + H2O in the cytosol. RNTR4_2, encoded by k141_11_21.
- H+ + IDP + Phosphoenolpyruvate => ITP + Pyruvate in the cytosol. Pyruvate kinase(5) (EC 2.7.1.40), encoded by k141_22_697.
- CTP + Reduced FMN => DCTP + FMN C17H19N4O9P + H2O in the cytosol. RNTR3_2, encoded by k141_11_21.